# Microbial metabolism in diverse environments - Isosphaera pallida (part 1 of 2)
KEGG pathway ipa01120
Organism: Isosphaera pallida (Prokaryotes > Bacteria > Planctomycetota > Isosphaera)
The steps and any description are KEGG's general ones. This genome's genes are matched to them by orthology.
Class: Pathway map

## Pentose phosphate pathway (Pentose phosphate cycle) (module M00004, complete in this genome)
1. beta-D-Glucose 6-phosphate <=> D-Glucono-1,5-lactone 6-phosphate. beta-D-Glucose 6-phosphate + NADP+ <=> D-Glucono-1,5-lactone 6-phosphate + NADPH + H+ (R02736, EC 1.1.1.363, 1.1.1.49). Catalysed by glucose-6-phosphate 1-dehydrogenase: Isop_2384. Alternatively: beta-D-Glucose 6-phosphate + NAD+ <=> D-Glucono-1,5-lactone 6-phosphate + NADH + H+ (R10907, EC 1.1.1.363). Catalysed by glucose-6-phosphate 1-dehydrogenase: Isop_2384.
2. D-Glucono-1,5-lactone 6-phosphate <=> 6-Phospho-D-gluconate. D-Glucono-1,5-lactone 6-phosphate + H2O <=> 6-Phospho-D-gluconate (R02035, EC 3.1.1.31). Catalysed by 6-phosphogluconolactonase: Isop_1486.
3. 6-Phospho-D-gluconate <=> D-Ribulose 5-phosphate. 6-Phospho-D-gluconate + NADP+ <=> D-Ribulose 5-phosphate + CO2 + NADPH + H+ (R01528, EC 1.1.1.44). Catalysed by 6-phosphogluconate dehydrogenase: Isop_3207. Alternatively: 6-Phospho-D-gluconate + NAD+ <=> D-Ribulose 5-phosphate + CO2 + NADH + H+ (R10221, EC 1.1.1.343). Catalysed by 6-phosphogluconate dehydrogenase: Isop_3207.
4. D-Ribulose 5-phosphate <=> D-Xylulose 5-phosphate (R01529, EC 5.1.3.1). Catalysed by ribulose-phosphate 3-epimerase: Isop_3517.
5. From the product of step 3: D-Ribulose 5-phosphate <=> D-Ribose 5-phosphate. D-Ribose 5-phosphate <=> D-Ribulose 5-phosphate (R01056, EC 5.3.1.6). Catalysed by ribose 5-phosphate isomerase A: Isop_3160.
6. D-Ribose 5-phosphate + D-Xylulose 5-phosphate <=> Sedoheptulose 7-phosphate + D-Glyceraldehyde 3-phosphate. Sedoheptulose 7-phosphate + D-Glyceraldehyde 3-phosphate <=> D-Ribose 5-phosphate + D-Xylulose 5-phosphate (R01641, EC 2.2.1.1). Catalysed by transketolase: Isop_1171.
7. Sedoheptulose 7-phosphate + D-Glyceraldehyde 3-phosphate <=> D-Erythrose 4-phosphate + D-Fructose 6-phosphate (R08575, EC 2.2.1.2). Catalysed by transaldolase: Isop_2614.
8. D-Erythrose 4-phosphate + D-Xylulose 5-phosphate <=> D-Fructose 6-phosphate + D-Glyceraldehyde 3-phosphate. D-Fructose 6-phosphate + D-Glyceraldehyde 3-phosphate <=> D-Erythrose 4-phosphate + D-Xylulose 5-phosphate (R01067, EC 2.2.1.1). Catalysed by transketolase: Isop_1171.
9. D-Fructose 6-phosphate <=> alpha-D-Glucose 6-phosphate. alpha-D-Glucose 6-phosphate <=> D-Fructose 6-phosphate (R13199, EC 5.3.1.9). Catalysed by glucose-6-phosphate isomerase: Isop_2615.
10. alpha-D-Glucose 6-phosphate <=> beta-D-Glucose 6-phosphate (R02739, EC 5.3.1.9). Catalysed by glucose-6-phosphate isomerase: Isop_2615.

## Methylcitrate cycle (module M00982, complete in this genome)
1. Oxaloacetate + Propanoyl-CoA <=> 2-Methylcitrate. 2-Methylcitrate + CoA <=> Propanoyl-CoA + Oxaloacetate + H2O (R00931, EC 2.3.3.5). Catalysed by 2-methylcitrate synthase: Isop_1924.
2. 2-Methylcitrate <=> 2-Methyl-trans-aconitate. Reaction R11263. No gene is listed for this step.
3. 2-Methyl-trans-aconitate <=> (Z)-But-2-ene-1,2,3-tricarboxylate. Reaction R11264. No gene is listed for this step.
Alternative to steps 2-3: 2-Methylcitrate <=> (Z)-But-2-ene-1,2,3-tricarboxylate. 2-Methylcitrate <=> (Z)-But-2-ene-1,2,3-tricarboxylate + H2O (R04424, EC 4.2.1.79). Catalysed by 2-methylcitrate dehydratase: Isop_2811.
4. (Z)-But-2-ene-1,2,3-tricarboxylate <=> (2S,3R)-3-Hydroxybutane-1,2,3-tricarboxylate. (2S,3R)-3-Hydroxybutane-1,2,3-tricarboxylate <=> (Z)-But-2-ene-1,2,3-tricarboxylate + H2O (R04425, EC 4.2.1.99). Catalysed by aconitate hydratase A / 2-methylisocitrate dehydratase: Isop_0840.
5. (2S,3R)-3-Hydroxybutane-1,2,3-tricarboxylate <=> Succinate. (2S,3R)-3-Hydroxybutane-1,2,3-tricarboxylate <=> Pyruvate + Succinate (R00409, EC 4.1.3.30). Catalysed by methylisocitrate lyase: Isop_1350.
6. Succinate <=> Fumarate. Quinone + Succinate <=> Hydroquinone + Fumarate (R02164, EC 1.3.5.1). Catalysed by succinate dehydrogenase flavoprotein subunit: Isop_0438; succinate dehydrogenase iron-sulfur subunit: Isop_0439; succinate dehydrogenase cytochrome b subunit: Isop_0437.
7. Fumarate <=> (S)-Malate. (S)-Malate <=> Fumarate + H2O (R01082, EC 4.2.1.2). Catalysed by fumarate hydratase, class II: Isop_2606.
8. (S)-Malate <=> Oxaloacetate. (S)-Malate + NAD+ <=> Oxaloacetate + NADH + H+ (R00342, EC 1.1.1.37). Catalysed by malate dehydrogenase: Isop_3050.

## Phosphate acetyltransferase-acetate kinase pathway, acetyl-CoA => acetate (module M00579, complete in this genome)
1. Acetyl-CoA <=> Acetyl phosphate. Acetyl-CoA + Orthophosphate <=> CoA + Acetyl phosphate (R00230, EC 2.3.1.8). Catalysed by putative phosphotransacetylase: Isop_1624.
2. Acetyl phosphate <=> Acetate. ATP + Acetate <=> ADP + Acetyl phosphate (R00315, EC 2.7.2.1). Catalysed by acetate kinase: Isop_1628.

## Reductive pentose phosphate cycle (Calvin cycle) (module M00165, partly present)
1. CO2 + D-Ribulose 1,5-bisphosphate <=> 3-Phospho-D-glycerate. D-Ribulose 1,5-bisphosphate + CO2 + H2O <=> 2 3-Phospho-D-glycerate (R00024, EC 4.1.1.39). Catalysed by ribulose-bisphosphate carboxylase large chain: Isop_2634.
2. 3-Phospho-D-glycerate <=> 3-Phospho-D-glyceroyl phosphate. ATP + 3-Phospho-D-glycerate <=> ADP + 3-Phospho-D-glyceroyl phosphate (R01512, EC 2.7.2.3). Catalysed by phosphoglycerate kinase: Isop_3518.
3. 3-Phospho-D-glyceroyl phosphate <=> D-Glyceraldehyde 3-phosphate. D-Glyceraldehyde 3-phosphate + Orthophosphate + NAD+ <=> 3-Phospho-D-glyceroyl phosphate + NADH + H+ (R01061, EC 1.2.1.12). Catalysed by glyceraldehyde 3-phosphate dehydrogenase (phosphorylating): Isop_3519.
4. D-Glyceraldehyde 3-phosphate <=> Glycerone phosphate (R01015, EC 5.3.1.1). Catalysed by triosephosphate isomerase (TIM): Isop_1881.
5. D-Glyceraldehyde 3-phosphate + Glycerone phosphate <=> D-Fructose 1,6-bisphosphate. Reaction R01068. No gene is listed for this step.
6. D-Fructose 1,6-bisphosphate <=> D-Fructose 6-phosphate. D-Fructose 1,6-bisphosphate + H2O <=> D-Fructose 6-phosphate + Orthophosphate (R00762, EC 3.1.3.11). Catalysed by fructose-1,6-bisphosphatase I: Isop_1121.
7. D-Fructose 6-phosphate + D-Glyceraldehyde 3-phosphate <=> D-Erythrose 4-phosphate + D-Xylulose 5-phosphate. Reaction R01067 (Isop_1171), as in step 8 of module M00004.
8. D-Erythrose 4-phosphate + Glycerone phosphate <=> Sedoheptulose 1,7-bisphosphate. Reaction R01829. No gene is listed for this step.
9. From the product of step 7: D-Erythrose 4-phosphate + D-Fructose 6-phosphate <=> Sedoheptulose 7-phosphate + D-Glyceraldehyde 3-phosphate. Reaction R08575 (Isop_2614), as in step 7 of module M00004.
10. From the product of step 8: Sedoheptulose 1,7-bisphosphate <=> Sedoheptulose 7-phosphate. Reaction R01845. No gene is listed for this step.
11. Sedoheptulose 7-phosphate + D-Glyceraldehyde 3-phosphate <=> D-Ribose 5-phosphate + D-Xylulose 5-phosphate. Reaction R01641 (Isop_1171), as in step 6 of module M00004.
12. D-Ribose 5-phosphate <=> D-Ribulose 5-phosphate. Reaction R01056 (Isop_3160), as in step 5 of module M00004.
13. From the product of step 11: D-Xylulose 5-phosphate <=> D-Ribulose 5-phosphate. Reaction R01529 (Isop_3517), as in step 4 of module M00004.
14. D-Ribulose 5-phosphate <=> D-Ribulose 1,5-bisphosphate. Reaction R01523. No gene is listed for this step.

## Reductive citrate cycle (Arnon-Buchanan cycle) (module M00173, partly present)
1. Acetyl-CoA <=> Pyruvate. Reaction R01196 or R10866. No gene is listed for this step.
2. Pyruvate <=> Phosphoenolpyruvate. ATP + Pyruvate + Orthophosphate <=> AMP + Phosphoenolpyruvate + Diphosphate (R00206, EC 2.7.9.1). Catalysed by pyruvate, orthophosphate dikinase: Isop_2818.
3. Phosphoenolpyruvate <=> Oxaloacetate. Reaction R00345. No gene is listed for this step.
Alternative to steps 2-3: Pyruvate <=> Oxaloacetate. ATP + Pyruvate + HCO3- <=> ADP + Orthophosphate + Oxaloacetate (R00344, EC 6.4.1.1). Catalysed by pyruvate carboxylase: Isop_0610.
4. Oxaloacetate <=> (S)-Malate. Reaction R00342 (Isop_3050), as in step 8 of module M00982.
5. (S)-Malate <=> Fumarate. Reaction R01082 (Isop_2606), as in step 7 of module M00982.
6. Fumarate <=> Succinate. Reaction R02164 (Isop_0438, Isop_0439, Isop_0437), as in step 6 of module M00982.
7. Succinate <=> Succinyl-CoA. ATP + Succinate + CoA <=> ADP + Orthophosphate + Succinyl-CoA (R00405, EC 6.2.1.5). Catalysed by succinyl-CoA synthetase alpha subunit: Isop_1683; succinyl-CoA synthetase beta subunit: Isop_1684.
8. Succinyl-CoA <=> 2-Oxoglutarate. Reaction R01197. No gene is listed for this step.
9. 2-Oxoglutarate <=> Isocitrate. Isocitrate + NADP+ <=> 2-Oxoglutarate + CO2 + NADPH + H+ (R00267, EC 1.1.1.42). Catalysed by isocitrate dehydrogenase: Isop_2834.
10. Isocitrate <=> cis-Aconitate. Isocitrate <=> cis-Aconitate + H2O (R01900, EC 4.2.1.3). Catalysed by aconitate hydratase: Isop_0840.
11. cis-Aconitate <=> Citrate. Citrate <=> cis-Aconitate + H2O (R01325, EC 4.2.1.3). Catalysed by aconitate hydratase: Isop_0840.
12. Citrate <=> (3S)-Citryl-CoA. Reaction R01322. No gene is listed for this step.
13. (3S)-Citryl-CoA <=> Oxaloacetate + Acetyl-CoA. Reaction R00354. No gene is listed for this step.

## Assimilatory sulfate reduction, sulfate => H2S (module M00176, partly present)
1. Sulfate <=> Adenylyl sulfate. ATP + Sulfate <=> Diphosphate + Adenylyl sulfate (R00529, EC 2.7.7.4). Catalysed by sulfate adenylyltransferase: sulfate adenylyltransferase (Isop_0836).
2. Adenylyl sulfate <=> 3'-Phosphoadenylyl sulfate. Reaction R00509. No gene is listed for this step.
3. 3'-Phosphoadenylyl sulfate <=> Sulfite. Thioredoxin + 3'-Phosphoadenylyl sulfate <=> Thioredoxin disulfide + Sulfite + Adenosine 3',5'-bisphosphate (R02021, EC 1.8.4.8). Catalysed by phosphoadenosine phosphosulfate reductase: Isop_0838.
4. Sulfite <=> Hydrogen sulfide. Hydrogen sulfide + 6 Oxidized ferredoxin + 3 H2O <=> Sulfite + 6 Reduced ferredoxin + 6 H+ (R00859, EC 1.8.7.1). Catalysed by sulfite reductase (ferredoxin): Isop_1056.

## Further reactions
Acetyl-CoA <=> Malonyl-CoA. ATP + Acetyl-CoA + HCO3- <=> ADP + Orthophosphate + Malonyl-CoA (R00742, EC 6.4.1.2). Catalysed by acetyl-CoA carboxylase, biotin carboxylase subunit: biotin carboxylase (Isop_2168); acetyl-CoA carboxylase carboxyl transferase subunit alpha: Isop_1187; acetyl-CoA carboxylase carboxyl transferase subunit beta: Isop_3515; acetyl-CoA carboxylase biotin carboxyl carrier protein: Isop_2167.
(S)-Methylmalonyl-CoA <=> (R)-Methylmalonyl-CoA. (R)-Methylmalonyl-CoA <=> (S)-Methylmalonyl-CoA (R02765, EC 5.1.99.1). Catalysed by methylmalonyl-CoA/ethylmalonyl-CoA epimerase: Isop_1589.
(R)-Methylmalonyl-CoA <=> Succinyl-CoA (R00833, EC 5.4.99.2). Catalysed by methylmalonyl-CoA mutase: Isop_1582, Isop_1583.
Acetoacetyl-CoA <=> Acetyl-CoA. 2 Acetyl-CoA <=> CoA + Acetoacetyl-CoA (R00238, EC 2.3.1.9). Catalysed by acetyl-CoA C-acetyltransferase: Isop_2748.
(R)-3-Hydroxybutanoyl-CoA <=> Crotonoyl-CoA. (R)-3-Hydroxybutanoyl-CoA <=> Crotonoyl-CoA + H2O (R03027, EC 4.2.1.55). Catalysed by 3-hydroxybutyryl-CoA dehydratase: Isop_0807.
(2S)-Ethylmalonyl-CoA <=> (2R)-Ethylmalonyl-CoA (R09979, EC 5.1.99.1). Catalysed by methylmalonyl-CoA/ethylmalonyl-CoA epimerase: Isop_1589.
Oxaloacetate + Acetyl-CoA <=> Citrate. Citrate + CoA <=> Acetyl-CoA + H2O + Oxaloacetate (R00351, EC 2.3.3.5). Catalysed by 2-methylcitrate synthase: Isop_1924.
Isocitrate <=> Oxalosuccinate. Isocitrate + NADP+ <=> Oxalosuccinate + NADPH + H+ (R01899, EC 1.1.1.42). Catalysed by isocitrate dehydrogenase: Isop_2834.
Oxalosuccinate <=> 2-Oxoglutarate. Oxalosuccinate <=> 2-Oxoglutarate + CO2 (R00268, EC 1.1.1.42). Catalysed by isocitrate dehydrogenase: Isop_2834.
2-Oxoglutarate <=> L-Glutamate. L-Glutamate + NADP+ + H2O <=> 2-Oxoglutarate + Ammonia + NADPH + H+ (R00248, EC 1.4.1.13, 1.4.1.3). Catalysed by glutamate dehydrogenase (NAD(P)+): Isop_1282; glutamate synthase (NADPH) large chain: Isop_2214; glutamate synthase (NADPH) small chain: Isop_2215.
5-Oxopentanoate <=> Glutarate. 5-Oxopentanoate + NAD+ + H2O <=> Glutarate + NADH + H+ (R02401, EC 1.2.1.20). Catalysed by succinate-semialdehyde dehydrogenase / glutarate-semialdehyde dehydrogenase: Isop_2885.
L-2-Aminoadipate 6-semialdehyde <=> L-2-Aminoadipate (R13037). Catalysed by L-aminoadipate-semialdehyde dehydrogenase: Isop_3556.
Glycine <=> L-Serine. 5,10-Methylenetetrahydrofolate + Glycine + H2O <=> Tetrahydrofolate + L-Serine (R00945, EC 2.1.2.1). Catalysed by glycine hydroxymethyltransferase: Isop_2133.
L-Serine <=> Hydroxypyruvate. L-Serine + Glyoxylate <=> Hydroxypyruvate + Glycine (R00588, EC 2.6.1.45). Catalysed by alanine-glyoxylate transaminase / serine-glyoxylate transaminase / serine-pyruvate transaminase: Isop_3726.
Hydroxypyruvate <=> D-Glycerate. D-Glycerate + NAD+ <=> Hydroxypyruvate + NADH + H+ (R01388, EC 1.1.1.26). Catalysed by glyoxylate reductase: Isop_0682.
D-Glycerate <=> 2-Phospho-D-glycerate. D-Glycerate + ATP <=> 2-Phospho-D-glycerate + ADP (R08572, EC 2.7.1.165). Catalysed by glycerate 2-kinase: Isop_1441.
2-Phospho-D-glycerate <=> Phosphoenolpyruvate. 2-Phospho-D-glycerate <=> Phosphoenolpyruvate + H2O (R00658, EC 4.2.1.11). Catalysed by enolase 1/2/3: Isop_1722.
trans-Cinnamate <=> cis-3-(3-Carboxyethenyl)-3,5-cyclohexadiene-1,2-diol. trans-Cinnamate + Oxygen + NADH + H+ <=> cis-3-(3-Carboxyethenyl)-3,5-cyclohexadiene-1,2-diol + NAD+ (R06783, EC 1.14.12.19). Catalysed by 3-phenylpropionate/trans-cinnamate dioxygenase ferredoxin component: Isop_3231.
(3S)-3-Hydroxyadipyl-CoA <=> 3-Oxoadipyl-CoA. (3S)-3-Hydroxyadipyl-CoA + NAD+ <=> 3-Oxoadipyl-CoA + NADH + H+ (R06941, EC 1.1.1.157). Catalysed by 3-hydroxybutyryl-CoA dehydrogenase: Isop_2469.
CO2 <=> Formylmethanofuran. Formylmethanofuran + 2 Oxidized ferredoxin + H2O <=> Methanofuran + 2 Reduced ferredoxin + CO2 + 2 H+ (R03015, EC 1.2.7.12). Catalysed by formylmethanofuran dehydrogenase subunit A: Isop_0524; formylmethanofuran dehydrogenase subunit C: Isop_0326.
Formylmethanofuran <=> 5-Formyl-5,6,7,8-tetrahydromethanopterin. Formylmethanofuran + 5,6,7,8-Tetrahydromethanopterin <=> Methanofuran + 5-Formyl-5,6,7,8-tetrahydromethanopterin (R03390, EC 2.3.1.101). Catalysed by formylmethanofuran--tetrahydromethanopterin N-formyltransferase: Isop_0523.
5-Formyl-5,6,7,8-tetrahydromethanopterin <=> 5,10-Methenyltetrahydromethanopterin. 5,10-Methenyltetrahydromethanopterin + H2O <=> 5-Formyl-5,6,7,8-tetrahydromethanopterin + H+ (R03464, EC 3.5.4.27). Catalysed by methenyltetrahydromethanopterin cyclohydrolase: Isop_0325.
Acetate <=> Acetyl-CoA. ATP + Acetate + CoA <=> AMP + Diphosphate + Acetyl-CoA (R00235, EC 6.2.1.1). Catalysed by acetyl-CoA synthetase: Isop_2641.
Formate + Tetrahydrofolate <=> 10-Formyltetrahydrofolate. Tetrahydrofolate + Formate + ATP <=> ADP + Orthophosphate + 10-Formyltetrahydrofolate (R00943, EC 6.3.4.3). Catalysed by formate--tetrahydrofolate ligase: Isop_1057.
10-Formyltetrahydrofolate <=> 5,10-Methenyltetrahydrofolate. 5,10-Methenyltetrahydrofolate + H2O <=> 10-Formyltetrahydrofolate + H+ (R01655, EC 3.5.4.9). Catalysed by methylenetetrahydrofolate dehydrogenase (NADP+) / methenyltetrahydrofolate cyclohydrolase: 5 (Isop_0092).
5,10-Methenyltetrahydrofolate <=> 5,10-Methylenetetrahydrofolate. 5,10-Methylenetetrahydrofolate + NADP+ <=> 5,10-Methenyltetrahydrofolate + NADPH (R01220, EC 1.5.1.5). Catalysed by methylenetetrahydrofolate/methylenetetrahydromethanopterin dehydrogenase (NADP+): Isop_1012; methylenetetrahydrofolate dehydrogenase (NADP+) / methenyltetrahydrofolate cyclohydrolase: 5.
5,10-Methylenetetrahydrofolate <=> 5-Methyltetrahydrofolate. 5-Methyltetrahydrofolate + NAD+ <=> 5,10-Methylenetetrahydrofolate + NADH + H+ (R07168, EC 1.5.1.54). Catalysed by methylenetetrahydrofolate reductase (NADH): Isop_3311.
(2R)-O-Phospho-3-sulfolactate <=> (2R)-3-Sulfolactate. (2R)-O-Phospho-3-sulfolactate + H2O <=> (2R)-3-Sulfolactate + Orthophosphate (R05789, EC 3.1.3.71). Catalysed by 2-phosphosulfolactate phosphatase: Isop_3258.
(2R)-3-Sulfolactate <=> 3-Sulfopyruvate. (2R)-3-Sulfolactate + NAD+ <=> 3-Sulfopyruvate + NADH + H+ (R07136, EC 1.1.1.37). Catalysed by malate dehydrogenase: Isop_3050.
D-Glyceraldehyde <=> D-Glycerate. D-Glyceraldehyde + H2O + Oxidized ferredoxin <=> D-Glycerate + H+ + Reduced ferredoxin (R08571, EC 1.2.7.5). Catalysed by aldehyde:ferredoxin oxidoreductase: Isop_2935.
L-Aspartate <=> 4-Phospho-L-aspartate. ATP + L-Aspartate <=> ADP + 4-Phospho-L-aspartate (R00480, EC 2.7.2.4). Catalysed by aspartate kinase: Isop_0584.
4-Phospho-L-aspartate <=> L-Aspartate 4-semialdehyde. L-Aspartate 4-semialdehyde + Orthophosphate + NADP+ <=> 4-Phospho-L-aspartate + NADPH + H+ (R02291, EC 1.2.1.11). Catalysed by aspartate-semialdehyde dehydrogenase: Isop_0149.
L-Xylulose 5-phosphate <=> L-Ribulose 5-phosphate. L-Ribulose 5-phosphate <=> L-Xylulose 5-phosphate (R03244, EC 5.1.3.22). Catalysed by L-ribulose-5-phosphate 3-epimerase: Isop_2135.
D-Galacturonate <=> D-Tagaturonate (R01983, EC 5.3.1.12). Catalysed by glucuronate isomerase: Isop_0287.
2-Dehydro-3-deoxy-6-phospho-D-gluconate <=> Pyruvate + D-Glyceraldehyde 3-phosphate. 2-Dehydro-3-deoxy-6-phospho-D-gluconate <=> D-Glyceraldehyde 3-phosphate + Pyruvate (R05605, EC 4.1.2.14). Catalysed by 2-dehydro-3-deoxyphosphogluconate aldolase / (4S)-4-hydroxy-2-oxoglutarate aldolase: Isop_3401.
D-Fructose 6-phosphate <=> D-Fructose 1,6-bisphosphate. ATP + D-Fructose 6-phosphate <=> ADP + D-Fructose 1,6-bisphosphate (R00756, EC 2.7.1.11). Catalysed by 6-phosphofructokinase 1: Isop_2970; ATP-dependent phosphofructokinase / diphosphate-dependent phosphofructokinase: Isop_1077, Isop_2595, Isop_3208, Isop_3233.
Oxaloacetate <=> Phosphoenolpyruvate. ATP + Oxaloacetate <=> ADP + Phosphoenolpyruvate + CO2 (R00341, EC 4.1.1.49). Catalysed by phosphoenolpyruvate carboxykinase (ATP): Isop_3735.
2-Oxo-2,3-dihydrofuran-5-acetate <=> 3-Oxoadipate. 2-Oxo-2,3-dihydrofuran-5-acetate + H2O <=> 3-Oxoadipate (R02991, EC 3.1.1.24). Catalysed by 3-oxoadipate enol-lactonase: Isop_3290.
Acetaldehyde <=> Acetate. Acetaldehyde + NAD+ + H2O <=> Acetate + NADH + H+ (R00710, EC 1.2.1.3). Catalysed by aldehyde dehydrogenase (NAD+): Isop_1288.
Glycolate <=> Glyoxylate. Glycolate + Oxygen <=> Glyoxylate + Hydrogen peroxide (R00475, EC 1.1.3.15). Catalysed by glycolate dehydrogenase FAD-linked subunit: Isop_1867; glycolate dehydrogenase FAD-binding subunit: Isop_0800; glycolate dehydrogenase iron-sulfur subunit: Isop_0799.
Glycolate <=> Glyoxylate. Glycolate + Acceptor <=> Glyoxylate + Reduced acceptor (R00476, EC 1.1.99.14). Catalysed by glycolate dehydrogenase FAD-linked subunit: Isop_1867; glycolate dehydrogenase FAD-binding subunit: Isop_0800; glycolate dehydrogenase iron-sulfur subunit: Isop_0799.
Glycolate <=> Glyoxylate. Glycolate + NAD+ <=> Glyoxylate + NADH + H+ (R00717, EC 1.1.1.26). Catalysed by glyoxylate reductase: Isop_0682.
Pyruvate <=> Phosphoenolpyruvate. ATP + Pyruvate <=> ADP + Phosphoenolpyruvate (R00200, EC 2.7.1.40). Catalysed by pyruvate kinase: Isop_3731.
Phosphonoacetaldehyde <=> Acetaldehyde. Phosphonoacetaldehyde + H2O <=> Acetaldehyde + Orthophosphate (R00747, EC 3.11.1.1). Catalysed by phosphonoacetaldehyde hydrolase: Isop_0931.
